Transport, Inner Membrane in an organism or community that the file does not name
Subsystem of bg11-EX_photon_e478.046-control_0h_30Context_Model (extrevaro/e-merlin), a genome-scale metabolic model of an organism or community that the file does not name. It holds 13 reactions and 26 genes.
The model file names no subsystems; reactions are grouped by the subsystem or pathway that their identifiers have in BiGG, VMH, KEGG or MetaCyc, so a group may be only a fragment of its pathway.

reaction | equation | compartment | EC | gene rule | PMID
Bicarbonate transport (Na/HCO3 cotransport periplasme) | Sodium [periplasm] + Bicarbonate [periplasm] -> Bicarbonate [cytosol] + Sodium [cytosol] | several | - | SGL_RS09335 or SGL_RS15100 | -
D-glucose transport in via proton symport (periplasm) | H+ [periplasm] + D-Glucose [periplasm] <-> D-Glucose [cytosol] + H+ [cytosol] | several | - | SGL_RS13045 | -
Na+/glutamate symport (periplasm) | L-Glutamate [periplasm] + Sodium [periplasm] -> L-Glutamate [cytosol] + Sodium [cytosol] | several | - | SGL_RS05620 or (SGL_RS10905 and SGL_RS10910 and SGL_RS10915) | -
Putrescine transport via ABC system (periplasm) | H2O [cytosol] + ATP C10H12N5O13P3 [cytosol] + Putrescine [periplasm] -> ADP C10H12N5O10P2 [cytosol] + H+ [cytosol] + Putrescine [cytosol] + Phosphate [cytosol] | several | 3.6.3.31 | SGL_RS12030 | -
L-arginine transport via ABC system (periplasm) | H2O [cytosol] + ATP C10H12N5O13P3 [cytosol] + L-Arginine [periplasm] -> ADP C10H12N5O10P2 [cytosol] + H+ [cytosol] + Phosphate [cytosol] + L-Arginine [cytosol] | several | 3.6.3.21 | SGL_RS07090 and SGL_RS08035 | -
L-lysine transport via ABC system (periplasm) | H2O [cytosol] + ATP C10H12N5O13P3 [cytosol] + L-Lysine [periplasm] -> ADP C10H12N5O10P2 [cytosol] + H+ [cytosol] + Phosphate [cytosol] + L-Lysine [cytosol] | several | 3.6.3.21 | SGL_RS07090 and SGL_RS08035 | -
L-glutamine transport via ABC system (periplasm) | H2O [cytosol] + ATP C10H12N5O13P3 [cytosol] + L-Glutamine [periplasm] -> ADP C10H12N5O10P2 [cytosol] + H+ [cytosol] + Phosphate [cytosol] + L-Glutamine [cytosol] | several | 3.6.3.21 | SGL_RS07090 and SGL_RS08035 | -
Spermidine transport via ABC system (periplasm) | H2O [cytosol] + ATP C10H12N5O13P3 [cytosol] + Spermidine [periplasm] -> ADP C10H12N5O10P2 [cytosol] + H+ [cytosol] + Phosphate [cytosol] + Spermidine [cytosol] | several | 3.6.3.31 | SGL_RS12030 | -
Copper transport via ABC system (periplasm) | H2O [cytosol] + ATP C10H12N5O13P3 [cytosol] + Copper [periplasm] -> ADP C10H12N5O10P2 [cytosol] + H+ [cytosol] + Phosphate [cytosol] + Copper [cytosol] | several | 3.6.3.4 | SGL_RS05435 or SGL_RS12475 | -
Nitrate transport via ABC system (periplasm) | H2O [cytosol] + ATP C10H12N5O13P3 [cytosol] + Nitrate [periplasm] -> ADP C10H12N5O10P2 [cytosol] + H+ [cytosol] + Phosphate [cytosol] + Nitrate [cytosol] | several | 3.6.3.26 | (SGL_RS05565 and SGL_RS05570 and SGL_RS06585 and SGL_RS06595) or (SGL_RS05565 and SGL_RS06585 and SGL_RS06590 and SGL_RS06595) or (SGL_RS05570 and SGL_RS06580 and SGL_RS06585 and SGL_RS06595) or (SGL_RS06580 and SGL_RS06585 and SGL_RS06590 and SGL_RS06595) or (SGL_RS05565 and SGL_RS05570 and SGL_RS05575 and SGL_RS06585 and SGL_RS15515) or (SGL_RS05565 and SGL_RS05575 and SGL_RS06585 and SGL_RS06590 and SGL_RS15515) or (SGL_RS05570 and SGL_RS05575 and SGL_RS06580 and SGL_RS06585 and SGL_RS15515) or (SGL_RS05575 and SGL_RS06580 and SGL_RS06585 and SGL_RS06590 and SGL_RS15515) | -
Manganese (Mn+2) transport in via proton symport (periplasm) | H+ [periplasm] + Manganese [periplasm] -> H+ [cytosol] + Manganese [cytosol] | several | - | SGL_RS08810 and SGL_RS08815 and SGL_RS08820 | -
H2O transport via diffusion (periplasm) | H2O [periplasm] <-> H2O [cytosol] | several | - | SGL_RS08525 | -
Calcium transport via ABC system (periplasm) | H2O [cytosol] + ATP C10H12N5O13P3 [cytosol] + Calcium [periplasm] -> ADP C10H12N5O10P2 [cytosol] + H+ [cytosol] + Phosphate [cytosol] + Calcium [cytosol] | several | 3.6.3, 3.6.3.8 | SGL_RS08700 or SGL_RS16270 | -